AGORA2 Clostridium symbiosum WAL 14673: Vitamin B2 metabolism
Organism: Clostridium symbiosum WAL 14673
12 reactions and 13 genes.

- D-ribulose 5-phosphate(2-) -> 3,4-dihydroxy-2-butanone 4-phosphate + Formate + H+ in the cytosol. 3,4-Dihydroxy-2-butanone-4-phosphate synthase (EC 4.1.99.12), encoded by 742741.3.2880_6.peg.
- 4-(1-D-Ribitylamino)-5-aminouracil + 3,4-dihydroxy-2-butanone 4-phosphate -> 6,7-Dimethyl-8-(1-D-ribityl)lumazine + 2 H2O + phosphate in the cytosol. riboflavin synthase (EC 2.5.1.9), encoded by 742741.3.2881_8.peg.
- 2 6,7-Dimethyl-8-(1-D-ribityl)lumazine -> 4-(1-D-Ribitylamino)-5-aminouracil + Riboflavin in the cytosol. riboflavin synthase (EC 2.5.1.9), encoded by 742741.3.2879_10.peg.
- ATP + Riboflavin -> ADP + FMN + H+ in the cytosol. Riboflavin Kinase (EC 2.7.1.26), encoded by 742741.3.2406_17_19.peg.
- ATP + FMN + H+ -> FAD + Diphosphate in the cytosol. FMN Adenylyltransferase (EC 2.7.7.2), encoded by 742741.3.2406_17_19.peg.
- FMN + H+ + NADPH -> Reduced FMN + NADP+ in the cytosol. FMN reductase (EC 1.5.1.29), encoded by 742741.3.peg.4274.
- 2,5-Diamino-6-(ribosylamino)-4-(3H)-pyrimidinone 5-phosphate + H2O + H+ -> 5-Amino-6-(5-phosphoribosylamino)uracil + Ammonium in the cytosol. diaminohydroxyphosphoribosylaminopryrimidine deaminase (25drapp) (EC 3.5.4.26), encoded by 742741.3.2878_2_5.peg.
- 5-Amino-6-(5-phosphoribosylamino)uracil + H+ + NADPH -> 5-Amino-6-(5-phosphoribitylamino)uracil + NADP+ in the cytosol. 5-amino-6-(5-phosphoribosylamino)uracil reductase (EC 1.1.1.193), encoded by 742741.3.2878_2_5.peg.
- GTP + 3 H2O -> 2,5-Diamino-6-hydroxy-4-(5-phosphoribosylamino)-pyrimidine + Formate + 2 H+ + Diphosphate in the cytosol. GTP cyclohydrolase II (EC 3.5.4.25), encoded by 742741.3.2880_6.peg.
- 2,5-Diamino-6-hydroxy-4-(5-phosphoribosylamino)-pyrimidine + H2O + H+ -> 5-Amino-6-(5-phosphoribosylamino)uracil + Ammonium in the cytosol. diaminohydroxyphosphoribosylaminopyrimidine deaminase (EC 3.5.4.26), encoded by 742741.3.peg.2878.
- ATP + GTP -> AMP + Guanosine 3-diphosphate 5-triphosphate + H+ in the cytosol. GTP diphosphokinase (EC 2.7.6.5), encoded by 742741.3.peg.114 or 742741.3.peg.2302 or 742741.3.peg.2324 or 742741.3.peg.2550 or 742741.3.peg.717.
- H2O + NMN -> phosphate + N-Ribosylnicotinamide in the cytosol. 5-Nucleotidase (dTMP) (EC 3.1.3.35, 3.1.3.5, 3.1.3.89), encoded by 742741.3.peg.2644.

Genes: 742741.3.2878_2_5.peg, 742741.3.2880_6.peg, 742741.3.peg.2878, 742741.3.2406_17_19.peg, 742741.3.peg.4274, 742741.3.peg.114, 742741.3.peg.2302, 742741.3.peg.2324, 742741.3.peg.2550, 742741.3.peg.717, 742741.3.peg.2644, 742741.3.2881_8.peg, 742741.3.2879_10.peg